Phenazine biosynthesis - Burkholderia pseudomallei NCTC 13179
KEGG pathway bpk00405
Organism: Burkholderia pseudomallei NCTC 13179 (Prokaryotes > Bacteria > Betaproteobacteria > Burkholderia)
Genes are placed on KEGG's reference pathway by orthology. The organism may not use every step.
Class: Metabolism > Biosynthesis of other secondary metabolites

Reactions
  5-Methylphenazine-1-carboxylate => Pyocyanine. 5-Methylphenazine-1-carboxylate + NADH + Oxygen <=> Pyocyanine + NAD+ + CO2 + H2O (R11346, EC 1.14.13.218). Catalysed by 5-methylphenazine-1-carboxylate 1-monooxygenase: phzS (BBK_4877).
  (2-Aminobenzoyl)acetyl-CoA => (2-Aminobenzoyl)acetate. (2-Aminobenzoyl)acetyl-CoA + H2O <=> (2-Aminobenzoyl)acetate + CoA (R11542, EC 3.1.2.32). Catalysed by 2-aminobenzoylacetyl-CoA thioesterase: BBK_5690.
  Chorismate => Anthranilate. Chorismate + L-Glutamine <=> Anthranilate + Pyruvate + L-Glutamate (R00986, EC 4.1.3.27). Catalysed by anthranilate synthase component I: trpE (BBK_1862); anthranilate synthase component II: BBK_1861.
  Phenazine-1-carboxylate => 1-Hydroxyphenazine. Phenazine-1-carboxylate + NADH + Oxygen + H+ <=> 1-Hydroxyphenazine + NAD+ + CO2 + H2O (R11578, EC 1.14.13.218). Catalysed by 5-methylphenazine-1-carboxylate 1-monooxygenase: phzS.
